GCA_900537995.1 (dienerlab/2026_strain_course): pyrimidine deoxyribonucleotides dephosphorylation
Organism: an organism or community that the file does not name
17 reactions and 1 gene.

1. NAD+ phosphohydrolase (rxn00076_c0), EC 3.6.1.23, 3.6.1.9
   H2O + NAD -> 2 H+ + AMP + Nicotinamide ribonucleotide  (cytosol)
   Genes: LR027880_1_2919

2. FAD nucleotidohydrolase (rxn00121_c0), EC 3.6.1.23, 3.6.1.9
   H2O + FAD -> 2 H+ + AMP + FMN  (cytosol)
   Genes: LR027880_1_2919

3. UDP-glucose glucophosphohydrolase (rxn00212_c0), EC 3.6.1.23, 3.6.1.9
   H2O + UDP-glucose -> 2 H+ + UMP + Glucose-1-phosphate  (cytosol)
   Genes: LR027880_1_2919

4. GTP diphosphohydrolase (diphosphate-forming) (rxn00301_c0), EC 3.6.1.23, 3.6.1.9
   H2O + GTP -> PPi + 2 H+ + GMP  (cytosol)
   Genes: LR027880_1_2919

5. 3'-phosphoadenylyl-sulfate sulfohydrolase (rxn00359_c0), EC 3.6.1.23, 3.6.1.9
   H2O + 3-phosphoadenylylsulfate -> 2 H+ + Adenosine 3-5-bisphosphate + Sulfate  (cytosol)
   Genes: LR027880_1_2919

6. Uridine triphosphate pyrophosphohydrolase (rxn00463_c0), EC 3.6.1.23, 3.6.1.9
   H2O + UTP -> PPi + 2 H+ + UMP  (cytosol)
   Genes: LR027880_1_2919

7. Inosine 5'-triphosphate pyrophosphohydrolase (rxn00514_c0), EC 3.6.1.23, 3.6.1.9
   H2O + ITP -> PPi + 2 H+ + IMP  (cytosol)
   Genes: LR027880_1_2919

8. dCDP nucleotidohydrolase (rxn01221_c0), EC 3.6.1.9, 3.6.1.12, 3.6.1.65
   H2O + dCDP -> Phosphate + 2 H+ + dCMP  (cytosol)
   Genes: LR027880_1_2919

9. dCTP nucleotidohydrolase (rxn01222_c0), EC 3.6.1.9, 3.6.1.12, 3.6.1.65
   H2O + dCTP -> PPi + 2 H+ + dCMP  (cytosol)
   Genes: LR027880_1_2919

10. 2'-Deoxyguanosine 5'-triphosphate diphosphohydrolase (rxn01351_c0), EC 3.6.1.23, 3.6.1.9
   H2O + dGTP -> PPi + 2 H+ + dGMP  (cytosol)
   Genes: LR027880_1_2919

11. dUTP nucleotidohydrolase (rxn01519_c0), EC 3.6.1.23, 3.6.1.9
   H2O + dUTP -> PPi + 2 H+ + dUMP  (cytosol)
   Genes: LR027880_1_2919

12. XTP pyrophosphohydrolase (rxn01962_c0), EC 3.6.1.23, 3.6.1.9
   H2O + XTP -> PPi + 2 H+ + XMP  (cytosol)
   Genes: LR027880_1_2919

13. Deamino-NAD+ nucleotidohydrolase (rxn02154_c0), EC 3.6.1.23, 3.6.1.9
   H2O + Deamido-NAD -> 2 H+ + AMP + Nicotinate ribonucleotide  (cytosol)
   Genes: LR027880_1_2919

14. Dephospho-CoA nucleotidohydrolase (rxn02176_c0), EC 3.6.1.23, 3.6.1.9
   H2O + Dephospho-CoA -> 2 H+ + AMP + Phosphopantetheine  (cytosol)
   Genes: LR027880_1_2919

15. 2'-Deoxyinosine-5'-triphosphate pyrophosphohydrolase (rxn02518_c0), EC 3.6.1.23, 3.6.1.9
   H2O + dITP -> PPi + 2 H+ + dIMP  (cytosol)
   Genes: LR027880_1_2919

16. Dinucleotide nucleotidohydrolase (rxn05763_c0), EC 3.6.1.23, 3.6.1.9
   H2O + Dinucleotide -> 2 Mononucleotide  (cytosol)
   Genes: LR027880_1_2919

17. inosine triphosphate pyrophosphatase (rxn11771_c0), EC 3.6.1.23, 3.6.1.9
   H2O + 6-Thioinosine-5'-triphosphate -> PPi + H+ + 6-Thioinosine 5'-monophosphate  (cytosol)
   Genes: LR027880_1_2919